# Metabolic pathways - Salmonella enterica subsp. enterica serovar Javiana (part 10 of 10)
KEGG pathway senj01100
Organism: Salmonella enterica subsp. enterica serovar Javiana (Prokaryotes > Bacteria > Enterobacteria > Salmonella)
Genes are placed on KEGG's reference pathway by orthology. The organism may not use every step.

[Further reactions]
- Nicotinamide D-ribonucleotide <=> NAD+. ATP + Nicotinamide D-ribonucleotide <=> Diphosphate + NAD+ (R00137, EC 2.7.7.1, 2.7.7.18). Catalysed by nicotinate-nucleotide adenylyltransferase: nadD; HTH-type transcriptional regulator, transcriptional repressor of NAD biosynthesis genes: CFSAN001992_11135.
- Nicotinamide D-ribonucleotide <=> Nicotinate D-ribonucleotide. Nicotinamide D-ribonucleotide + H2O <=> Nicotinate D-ribonucleotide + Ammonia (R02322, EC 3.5.1.42). Catalysed by nicotinamide-nucleotide amidase: CFSAN001992_19390.
- Nicotinamide-beta-riboside <=> Nicotinamide D-ribonucleotide. ATP + Nicotinamide-beta-riboside <=> ADP + Nicotinamide D-ribonucleotide (R02324, EC 2.7.1.22). Catalysed by HTH-type transcriptional regulator, transcriptional repressor of NAD biosynthesis genes: CFSAN001992_11135.
- Propane-1,2-diol <=> Propanal. Propane-1,2-diol <=> Propanal + H2O (R02376, EC 4.2.1.28). Catalysed by propanediol dehydratase large subunit: pduC (CFSAN001992_01235); propanediol dehydratase medium subunit: pduD (CFSAN001992_01230); propanediol dehydratase small subunit: pduE (CFSAN001992_01225).
- Propane-1-ol <=> Propanal. Propane-1-ol + NAD+ <=> Propanal + NADH + H+ (R02377, EC 1.1.1.202). Catalysed by 1-propanol dehydrogenase: CFSAN001992_01175.
- L-Rhamnose <=> L-Rhamnulose (R02437, EC 5.3.1.14). Catalysed by L-rhamnose isomerase: CFSAN001992_13465.
- L-Rhamnulose <=> L-Rhamnulose 1-phosphate. ATP + L-Rhamnulose <=> ADP + L-Rhamnulose 1-phosphate (R03014, EC 2.7.1.5). Catalysed by rhamnulokinase: rhaB.
- L-Rhamnulose 1-phosphate <=> Glycerone phosphate. L-Rhamnulose 1-phosphate <=> Glycerone phosphate + (S)-Lactaldehyde (R02263, EC 4.1.2.19). Catalysed by rhamnulose-1-phosphate aldolase: CFSAN001992_13470.
- Deoxycytidine <=> Deoxyuridine. Deoxycytidine + H2O <=> Deoxyuridine + Ammonia (R02485, EC 3.5.4.5). Catalysed by cytidine deaminase: CFSAN001992_00445.
- Deoxyuridine <=> dUMP. ATP + Deoxyuridine <=> ADP + dUMP (R02099, EC 2.7.1.21). Catalysed by thymidine kinase: CFSAN001992_02710.
- Deoxyuridine <=> dUMP. dUMP + H2O <=> Deoxyuridine + Orthophosphate (R02102, EC 3.1.3.5, 3.1.3.89, 3.1.3.-). Catalysed by 5'-nucleotidase: CFSAN001992_07990; 5'/3'-nucleotidase: surE; 5'-deoxynucleotidase: CFSAN001992_21925; pyrimidine 5'-nucleotidase: CFSAN001992_11240; 5'-nucleotidase / UDP-sugar diphosphatase: ushA.
- Deoxyuridine <=> Uracil. Deoxyuridine + Orthophosphate <=> Uracil + 2-Deoxy-D-ribose 1-phosphate (R02484, EC 2.4.2.3, 2.4.2.4, 2.4.2.1). Catalysed by uridine phosphorylase: CFSAN001992_13840, CFSAN001992_14105; thymidine phosphorylase: deoA; purine-nucleoside phosphorylase: CFSAN001992_21465; purine-nucleoside phosphorylase: deoD.
- (R)-Lactaldehyde <=> Methylglyoxal. (R)-Lactaldehyde + NAD+ <=> Methylglyoxal + NADH + H+ (R02527, EC 1.1.1.79). Catalysed by glyoxylate/hydroxypyruvate reductase: ghrA.
- (R)-S-Lactoylglutathione <=> Methylglyoxal. (R)-S-Lactoylglutathione <=> Glutathione + Methylglyoxal (R02530, EC 4.4.1.5). Catalysed by lactoylglutathione lyase: CFSAN001992_04415.
- Mannitol <=> D-Mannitol 1-phosphate. Protein N(pi)-phospho-L-histidine + Mannitol <=> Protein histidine + D-Mannitol 1-phosphate (R02704, EC 2.7.1.197). Catalysed by mannitol PTS system EIIA component: cmtB (CFSAN001992_18160); mannitol PTS system EIICBA or EIICB component: CFSAN001992_15215, CFSAN001992_18165.
- beta-D-Fructose 6-phosphate <=> alpha-D-Glucose 6-phosphate. alpha-D-Glucose 6-phosphate <=> beta-D-Fructose 6-phosphate (R02740, EC 5.3.1.9). Catalysed by glucose-6-phosphate isomerase: pgi.
- 2-Deoxy-D-ribose 1-phosphate <=> 2-Deoxy-D-ribose 5-phosphate (R02749, EC 5.4.2.7). Catalysed by phosphopentomutase: CFSAN001992_11190.
- 2-Deoxy-D-ribose 5-phosphate <=> D-Glyceraldehyde 3-phosphate. 2-Deoxy-D-ribose 5-phosphate <=> D-Glyceraldehyde 3-phosphate + Acetaldehyde (R01066, EC 4.1.2.4). Catalysed by deoxyribose-phosphate aldolase: CFSAN001992_11200.
- 2-Deoxy-D-ribose 5-phosphate <=> Deoxyribose. 2-Deoxy-D-ribose 5-phosphate + ADP <=> Deoxyribose + ATP (R02750, EC 2.7.1.15, 2.7.1.229). Catalysed by ribokinase: CFSAN001992_14210; deoxyribokinase: CFSAN001992_14670.
- 3-Oxoacyl-[acyl-carrier protein] <=> (3R)-3-Hydroxyacyl-[acyl-carrier protein]. (3R)-3-Hydroxyacyl-[acyl-carrier protein] + NADP+ <=> 3-Oxoacyl-[acyl-carrier protein] + NADPH + H+ (R02767, EC 1.1.1.100). Catalysed by 3-oxoacyl-[acyl-carrier protein] reductase: fabG.
- (3R)-3-Hydroxyacyl-[acyl-carrier protein] <=> trans-2,3-Dehydroacyl-[acyl-carrier protein]. (3R)-3-Hydroxyacyl-[acyl-carrier protein] <=> trans-2,3-Dehydroacyl-[acyl-carrier protein] + H2O (R10208, EC 4.2.1.59). Catalysed by 3-hydroxyacyl-[acyl-carrier protein] dehydratase / trans-2-decenoyl-[acyl-carrier protein] isomerase: CFSAN001992_06595; 3-hydroxyacyl-[acyl-carrier-protein] dehydratase: fabZ.
- UDP-N-acetylmuramoyl-L-alanine <=> UDP-N-acetylmuramoyl-L-alanyl-D-glutamate. ATP + UDP-N-acetylmuramoyl-L-alanine + D-Glutamate <=> ADP + Orthophosphate + UDP-N-acetylmuramoyl-L-alanyl-D-glutamate (R02783, EC 6.3.2.9). Catalysed by UDP-N-acetylmuramoylalanine--D-glutamate ligase: murD (CFSAN001992_10375).
- UDP-N-acetylmuramoyl-L-alanyl-gamma-D-glutamyl-L-lysine <=> UDPMurNAc(oyl-L-Ala-D-gamma-Glu-L-Lys-D-Ala-D-Ala). ATP + UDP-N-acetylmuramoyl-L-alanyl-gamma-D-glutamyl-L-lysine + D-Alanyl-D-alanine <=> ADP + Orthophosphate + UDPMurNAc(oyl-L-Ala-D-gamma-Glu-L-Lys-D-Ala-D-Ala) (R04573, EC 6.3.2.10). Catalysed by UDP-N-acetylmuramoyl-tripeptide--D-alanyl-D-alanine ligase: murF.
- UDPMurNAc(oyl-L-Ala-D-gamma-Glu-L-Lys-D-Ala-D-Ala) <=> MurAc(oyl-L-Ala-D-gamma-Glu-L-Lys-D-Ala-D-Ala)-diphospho-undecaprenol. UDPMurNAc(oyl-L-Ala-D-gamma-Glu-L-Lys-D-Ala-D-Ala) + di-trans,poly-cis-Undecaprenyl phosphate <=> UMP + MurAc(oyl-L-Ala-D-gamma-Glu-L-Lys-D-Ala-D-Ala)-diphospho-undecaprenol (R05629, EC 2.7.8.13). Catalysed by phospho-N-acetylmuramoyl-pentapeptide-transferase: mraY.
- MurAc(oyl-L-Ala-D-gamma-Glu-L-Lys-D-Ala-D-Ala)-diphospho-undecaprenol <=> Undecaprenyl-diphospho-N-acetylmuramoyl-(N-acetylglucosamine)-L-alanyl-gamma-D-glutamyl-L-lysyl-D-alanyl-D-alanine. MurAc(oyl-L-Ala-D-gamma-Glu-L-Lys-D-Ala-D-Ala)-diphospho-undecaprenol + UDP-N-acetyl-alpha-D-glucosamine <=> Undecaprenyl-diphospho-N-acetylmuramoyl-(N-acetylglucosamine)-L-alanyl-gamma-D-glutamyl-L-lysyl-D-alanyl-D-alanine + UDP (R05662, EC 2.4.1.227). Catalysed by UDP-N-acetylglucosamine--N-acetylmuramyl-(pentapeptide) pyrophosphoryl-undecaprenol N-acetylglucosamine transferase: murG.
- XTP <=> Xanthosine 5'-phosphate. XTP + H2O <=> Xanthosine 5'-phosphate + Diphosphate (R02720, EC 3.6.1.66). Catalysed by XTP/dITP diphosphohydrolase: CFSAN001992_18060.
- Pantetheine <=> Pantetheine 4'-phosphate. ATP + Pantetheine <=> ADP + Pantetheine 4'-phosphate (R02971, EC 2.7.1.33). Catalysed by type I pantothenate kinase: CFSAN001992_13025.
- UDP-N-acetylmuramoyl-L-alanine <=> UDP-N-acetylmuramate. ATP + UDP-N-acetylmuramate + L-Alanine <=> ADP + Orthophosphate + UDP-N-acetylmuramoyl-L-alanine (R03193, EC 6.3.2.8). Catalysed by UDP-N-acetylmuramate--alanine ligase: murC (CFSAN001992_10360).
- O-Acetyl-L-homoserine <=> L-Cystathionine. O-Acetyl-L-homoserine + L-Cysteine <=> L-Cystathionine + Acetate (R03217, EC 2.5.1.48). Catalysed by cystathionine gamma-synthase: CFSAN001992_13190.
- 3-Hydroxyphenylacetate <=> 3,4-Dihydroxyphenylacetate. 3-Hydroxyphenylacetate + Oxygen + NADH + H+ <=> 3,4-Dihydroxyphenylacetate + NAD+ + H2O (R03299, EC 1.14.14.9). Catalysed by 4-hydroxyphenylacetate 3-monooxygenase: CFSAN001992_06150; flavin reductase (NADH): hpaC.
- 2',3'-Cyclic AMP <=> 3'-AMP. 2',3'-Cyclic AMP + H2O <=> 3'-AMP (R03537, EC 3.1.4.16). Catalysed by 2',3'-cyclic-nucleotide 2'-phosphodiesterase / 3'-nucleotidase: cpdB (CFSAN001992_11865).
- 3'-AMP <=> Adenosine. 3'-AMP + H2O <=> Adenosine + Orthophosphate (R01562, EC 3.1.3.6). Catalysed by 2',3'-cyclic-nucleotide 2'-phosphodiesterase / 3'-nucleotidase: cpdB; 5'/3'-nucleotidase: surE.
- 2',3'-Cyclic UMP <=> 3'-UMP. 2',3'-Cyclic UMP + H2O <=> 3'-UMP (R03538, EC 3.1.4.16). Catalysed by 2',3'-cyclic-nucleotide 2'-phosphodiesterase / 3'-nucleotidase: cpdB.
- 3'-UMP <=> Uridine. 3'-UMP + H2O <=> Uridine + Orthophosphate (R01877, EC 3.1.3.6). Catalysed by 2',3'-cyclic-nucleotide 2'-phosphodiesterase / 3'-nucleotidase: cpdB; 5'/3'-nucleotidase: surE.
- Carbamate <=> Carbamoyl phosphate. ATP + Carbamate <=> ADP + Carbamoyl phosphate (R01395, EC 2.7.2.2, 6.3.5.5). Catalysed by carbamate kinase: CFSAN001992_11640; carbamoyl-phosphate synthase large subunit: carB; carbamoyl-phosphate synthase small subunit: CFSAN001992_10695.
- L-Selenocysteine <=> L-Alanine + Hydrogen selenide. L-Selenocysteine + Reduced acceptor <=> Hydrogen selenide + L-Alanine + Acceptor (R03599, EC 4.4.1.16). Catalysed by cysteine desulfurase / selenocysteine lyase: CFSAN001992_04735.
- Hydrogen selenide <=> Selenophosphoric acid. ATP + Hydrogen selenide + H2O <=> AMP + Selenophosphoric acid + Orthophosphate (R03595, EC 2.7.9.3). Catalysed by selenide, water dikinase: CFSAN001992_05110.
- Selenophosphoric acid <=> L-Selenocysteinyl-tRNA(Sec). L-Seryl-tRNA(Sec) + Selenophosphoric acid <=> L-Selenocysteinyl-tRNA(Sec) + Orthophosphate (R08219, EC 2.9.1.1). Catalysed by L-seryl-tRNA(Ser) seleniumtransferase: CFSAN001992_11740, CFSAN001992_15225.
- Glutaminyl-tRNA <=> L-Glutamine. ATP + L-Glutamine + tRNA(Gln) <=> AMP + Diphosphate + Glutaminyl-tRNA (R03652, EC 6.1.1.18). Catalysed by glutaminyl-tRNA synthetase: CFSAN001992_07965.
- Phylloquinone <=> Phylloquinol. Phylloquinone + NADH + H+ <=> Phylloquinol + NAD+ (R03816, EC 1.6.5.2). Catalysed by NAD(P)H dehydrogenase (quinone): CFSAN001992_06050; NAD(P)H dehydrogenase (quinone): CFSAN001992_11875.
- 2',3'-Cyclic CMP <=> 3'-CMP. 2',3'-Cyclic CMP + H2O <=> 3'-CMP (R03929, EC 3.1.4.16). Catalysed by 2',3'-cyclic-nucleotide 2'-phosphodiesterase / 3'-nucleotidase: cpdB.
- 3'-CMP <=> Cytidine. 3'-CMP + H2O <=> Cytidine + Orthophosphate (R02370, EC 3.1.3.6). Catalysed by 2',3'-cyclic-nucleotide 2'-phosphodiesterase / 3'-nucleotidase: cpdB; 5'/3'-nucleotidase: surE.
- 3-Hydroxyisovaleryl-CoA <=> 3-Methylcrotonyl-CoA. 3-Hydroxyisovaleryl-CoA <=> 3-Methylcrotonyl-CoA + H2O (R04137, EC 4.2.1.17). Catalysed by 3-hydroxyacyl-CoA dehydrogenase / enoyl-CoA hydratase / 3-hydroxybutyryl-CoA epimerase: fadJ; 3-hydroxyacyl-CoA dehydrogenase / enoyl-CoA hydratase / 3-hydroxybutyryl-CoA epimerase / enoyl-CoA isomerase: fadB.
- 2-Aminoethylphosphonate <=> Phosphonoacetaldehyde. 2-Aminoethylphosphonate + Pyruvate <=> Phosphonoacetaldehyde + L-Alanine (R04152, EC 2.6.1.37). Catalysed by 2-aminoethylphosphonate-pyruvate transaminase: CFSAN001992_09040.
- alpha-D-Galactosyl-(1->4)-beta-D-galactosyl-(1->4)-beta-D-glucosyl-(1<->1)-ceramide <=> Lactosylceramide. alpha-D-Galactosyl-(1->4)-beta-D-galactosyl-(1->4)-beta-D-glucosyl-(1<->1)-ceramide + H2O <=> D-Galactose + Lactosylceramide (R03618, EC 3.2.1.22). Catalysed by alpha-galactosidase: CFSAN001992_12375.
- (2S,3S)-3-Hydroxy-2-methylbutanoyl-CoA <=> 2-Methylacetoacetyl-CoA. (2S,3S)-3-Hydroxy-2-methylbutanoyl-CoA + NAD+ <=> 2-Methylacetoacetyl-CoA + NADH + H+ (R04203, EC 1.1.1.35). Catalysed by 3-hydroxyacyl-CoA dehydrogenase / enoyl-CoA hydratase / 3-hydroxybutyryl-CoA epimerase: fadJ; 3-hydroxyacyl-CoA dehydrogenase / enoyl-CoA hydratase / 3-hydroxybutyryl-CoA epimerase / enoyl-CoA isomerase: fadB.
- (2S,3S)-3-Hydroxy-2-methylbutanoyl-CoA <=> 2-Methylbut-2-enoyl-CoA. (2S,3S)-3-Hydroxy-2-methylbutanoyl-CoA <=> 2-Methylbut-2-enoyl-CoA + H2O (R04204, EC 4.2.1.17). Catalysed by 3-hydroxyacyl-CoA dehydrogenase / enoyl-CoA hydratase / 3-hydroxybutyryl-CoA epimerase: fadJ; 3-hydroxyacyl-CoA dehydrogenase / enoyl-CoA hydratase / 3-hydroxybutyryl-CoA epimerase / enoyl-CoA isomerase: fadB.
- 2-Methylbut-2-enoyl-CoA <=> (S)-2-Methylbutanoyl-CoA. (S)-2-Methylbutanoyl-CoA + Acceptor <=> 2-Methylbut-2-enoyl-CoA + Reduced acceptor (R03172, EC 1.3.8.7). Catalysed by acyl-CoA dehydrogenase: CFSAN001992_07150.
- L-Selenocysteine <=> L-Selenocystathionine. O-Phosphorylhomoserine + L-Selenocysteine <=> L-Selenocystathionine + Orthophosphate (R04944, EC 2.5.1.48). Catalysed by cystathionine gamma-synthase: CFSAN001992_13190.
- L-Selenocystathionine <=> Selenohomocysteine. L-Selenocystathionine + H2O <=> Selenohomocysteine + Ammonia + Pyruvate (R04941, EC 4.4.1.13). Catalysed by cysteine-S-conjugate beta-lyase: CFSAN001992_17740; cysteine-S-conjugate beta-lyase: CFSAN001992_03770, CFSAN001992_04265.
- Selenohomocysteine <=> L-Selenomethionine. Selenohomocysteine + 5-Methyltetrahydropteroyltri-L-glutamate <=> L-Selenomethionine + Tetrahydropteroyltri-L-glutamate (R09365, EC 2.1.1.13, 2.1.1.14). Catalysed by 5-methyltetrahydrofolate--homocysteine methyltransferase: metH; 5-methyltetrahydropteroyltriglutamate--homocysteine methyltransferase: CFSAN001992_13860.
- L-Selenomethionine <=> Selenomethionyl-tRNA(Met). ATP + L-Selenomethionine + tRNA(Met) <=> AMP + Diphosphate + Selenomethionyl-tRNA(Met) (R04773, EC 6.1.1.10). Catalysed by methionyl-tRNA synthetase: metG (CFSAN001992_00590).
- L-Selenocysteine <=> L-Selenocystathionine. O-Succinyl-L-homoserine + L-Selenocysteine <=> L-Selenocystathionine + Succinate (R04946, EC 2.5.1.48). Catalysed by cystathionine gamma-synthase: CFSAN001992_13190.
- D-Urobilinogen <=> Bilirubin beta-diglucuronide. Bilirubin beta-diglucuronide + 2 H2O + 3 Reduced acceptor <=> D-Urobilinogen + 2 D-Glucuronate + 3 Acceptor (R04979, EC 3.2.1.31). Catalysed by beta-glucuronidase: CFSAN001992_17895.
- 2',3'-Cyclic GMP <=> Guanosine 3'-phosphate. 2',3'-Cyclic GMP + H2O <=> Guanosine 3'-phosphate (R05135, EC 3.1.4.16). Catalysed by 2',3'-cyclic-nucleotide 2'-phosphodiesterase / 3'-nucleotidase: cpdB.
- Guanosine 3'-phosphate <=> Guanosine. Guanosine 3'-phosphate + H2O <=> Guanosine + Orthophosphate (R02148, EC 3.1.3.6). Catalysed by 2',3'-cyclic-nucleotide 2'-phosphodiesterase / 3'-nucleotidase: cpdB; 5'/3'-nucleotidase: surE.
- trans-3-Chloroallyl aldehyde <=> trans-3-Chloro-2-propene-1-ol. trans-3-Chloro-2-propene-1-ol + NAD+ <=> trans-3-Chloroallyl aldehyde + NADH + H+ (R05233, EC 1.1.1.1). Catalysed by S-(hydroxymethyl)glutathione dehydrogenase / alcohol dehydrogenase: CFSAN001992_03400; acetaldehyde dehydrogenase / alcohol dehydrogenase: CFSAN001992_02715; alcohol dehydrogenase, propanol-preferring: CFSAN001992_03705; alcohol dehydrogenase: CFSAN001992_13475, CFSAN001992_15235.
- cis-3-Chloroallyl aldehyde <=> cis-3-Chloro-2-propene-1-ol. cis-3-Chloro-2-propene-1-ol + NAD+ <=> cis-3-Chloroallyl aldehyde + NADH + H+ (R05234, EC 1.1.1.1). Catalysed by S-(hydroxymethyl)glutathione dehydrogenase / alcohol dehydrogenase: CFSAN001992_03400; acetaldehyde dehydrogenase / alcohol dehydrogenase: CFSAN001992_02715; alcohol dehydrogenase, propanol-preferring: CFSAN001992_03705; alcohol dehydrogenase: CFSAN001992_13475, CFSAN001992_15235.
- cis-2-Chloro-4-carboxymethylenebut-2-en-1,4-olide <=> 2-Chloromaleylacetate. cis-2-Chloro-4-carboxymethylenebut-2-en-1,4-olide + H2O <=> 2-Chloromaleylacetate (R05511, EC 3.1.1.45). Catalysed by carboxymethylenebutenolidase: CFSAN001992_13845.
- D-Galactarate <=> 5-Dehydro-4-deoxy-D-glucarate. D-Galactarate <=> 5-Dehydro-4-deoxy-D-glucarate + H2O (R05608, EC 4.2.1.42). Catalysed by galactarate dehydratase: garD (CFSAN001992_17285).
- Reduced riboflavin <=> Riboflavin. Reduced riboflavin + NADP+ <=> Riboflavin + NADPH + H+ (R05707, EC 1.5.1.41). Catalysed by NAD(P)H-flavin reductase: fre.
- Cobalt-precorrin 3 <=> Cobalt-precorrin 4. Cobalt-precorrin 3 + S-Adenosyl-L-methionine <=> Cobalt-precorrin 4 + S-Adenosyl-L-homocysteine (R05809, EC 2.1.1.131). Catalysed by precorrin-3B C17-methyltransferase / cobalt-factor III methyltransferase: cbiH.
- D-Sorbitol <=> Sorbitol 6-phosphate. Protein N(pi)-phospho-L-histidine + D-Sorbitol <=> Protein histidine + Sorbitol 6-phosphate (R05820, EC 2.7.1.198). Catalysed by glucitol/sorbitol PTS system EIIA component: CFSAN001992_19365; glucitol/sorbitol PTS system EIIB component: srlE (CFSAN001992_19370); glucitol/sorbitol PTS system EIIC component: srlA (CFSAN001992_19375).
- Sorbitol 6-phosphate <=> Sorbose 1-phosphate. Sorbitol 6-phosphate + NADP+ <=> Sorbose 1-phosphate + NADPH + H+ (R03234, EC 1.1.1.-). Catalysed by L-sorbose 1-phosphate reductase: CFSAN001992_18170.
- Sorbitol 6-phosphate <=> D-Fructose 6-phosphate. Sorbitol 6-phosphate + NAD+ <=> D-Fructose 6-phosphate + NADH + H+ (R07133, EC 1.1.1.140). Catalysed by sorbitol-6-phosphate 2-dehydrogenase: CFSAN001992_19360.
- L-Allothreonine <=> Glycine. L-Allothreonine <=> Glycine + Acetaldehyde (R06171, EC 4.1.2.48). Catalysed by threonine aldolase: CFSAN001992_06955.
- Quinate <=> 3-Dehydroquinate. Quinate + NADP+ <=> 3-Dehydroquinate + NADPH + H+ (R06846, EC 1.1.1.282). Catalysed by quinate/shikimate dehydrogenase: CFSAN001992_04800.
- (R)-Lipoate <=> Lipoyl-AMP. ATP + (R)-Lipoate <=> Diphosphate + Lipoyl-AMP (R07770, EC 6.3.1.20). Catalysed by lipoate---protein ligase: lplA.
- 4-Fluoromuconolactone <=> 2-Maleylacetate. 4-Fluoromuconolactone + H2O <=> 2-Maleylacetate + Hydrofluoric acid (R08121, EC 3.1.1.45). Catalysed by carboxymethylenebutenolidase: CFSAN001992_13845.
- FADH2 <=> FAD. FADH2 + NAD+ <=> FAD + NADH + H+ (R09748, EC 1.5.1.36). Catalysed by flavin reductase (NADH): hpaC.
- Reduced riboflavin <=> Riboflavin. Reduced riboflavin + NAD+ <=> Riboflavin + NADH + H+ (R09750, EC 1.5.1.36, 1.5.1.41). Catalysed by flavin reductase (NADH): hpaC; NAD(P)H-flavin reductase: fre.
- Linamarin <=> Acetone cyanohydrin. Linamarin + H2O <=> Acetone cyanohydrin + beta-D-Glucose (R10040, EC 3.2.1.21). Catalysed by beta-glucosidase: CFSAN001992_00530.
- Biotin sulfoxide <=> Biotin. Biotin sulfoxide + NADPH + H+ <=> Biotin + NADP+ + H2O (R10127, EC 1.-.-.-). Catalysed by biotin/methionine sulfoxide reductase: bisC (CFSAN001992_15435).
- Propane-1,2-diol <=> Hydroxyacetone. Propane-1,2-diol + NAD+ <=> Hydroxyacetone + NADH + H+ (R10717, EC 1.1.1.6). Catalysed by glycerol dehydrogenase: gldA.
- L-Allothreonine <=> L-2-Amino-3-oxobutanoic acid. L-Allothreonine + NADP+ <=> L-2-Amino-3-oxobutanoic acid + NADPH + H+ (R10851, EC 1.1.1.381). Catalysed by 3-hydroxy acid dehydrogenase / malonic semialdehyde reductase: CFSAN001992_04025.
- (S)-2-Aminobutanoate <=> 2-Oxobutanoate. (S)-2-Aminobutanoate + 2-Oxoglutarate <=> 2-Oxobutanoate + L-Glutamate (R10991, EC 2.6.1.42). Catalysed by branched-chain amino acid aminotransferase: CFSAN001992_14155.
- (S)-2-Aminobutanoate <=> gamma-L-Glutamyl-L-2-aminobutyrate. ATP + L-Glutamate + (S)-2-Aminobutanoate <=> ADP + Orthophosphate + gamma-L-Glutamyl-L-2-aminobutyrate (R10993, EC 6.3.2.2). Catalysed by glutamate---cysteine ligase: CFSAN001992_19425.
- gamma-L-Glutamyl-L-2-aminobutyrate <=> Ophthalmate. ATP + gamma-L-Glutamyl-L-2-aminobutyrate + Glycine <=> ADP + Orthophosphate + Ophthalmate (R10994, EC 6.3.2.3). Catalysed by glutathione synthase: CFSAN001992_18100.
- (R)-Lipoate <=> Enzyme N6-(lipoyl)lysine. ATP + (R)-Lipoate + [Lipoyl-carrier protein]-L-lysine <=> Protein N6-(lipoyl)lysine + AMP + Diphosphate (R11143, EC 6.3.1.20). Catalysed by lipoate---protein ligase: lplA.
- Acyl-[acyl-carrier protein] <=> Acyl phosphate. Acyl-[acyl-carrier protein] + Orthophosphate <=> Acyl phosphate + Acyl-carrier protein (R12240, EC 2.3.1.274). Catalysed by phosphate acyltransferase: CFSAN001992_05680.
- (R)-Lipoate <=> Lipoylprotein. ATP + (R)-Lipoate + Glycine cleavage system H <=> Lipoylprotein + AMP + Diphosphate (R12433, EC 6.3.1.20). Catalysed by lipoate---protein ligase: lplA.
- Dihydrolipoate <=> Dihydrolipoyl-AMP. ATP + Dihydrolipoate <=> Dihydrolipoyl-AMP + Diphosphate (R12434). Catalysed by lipoate---protein ligase: lplA.
- Daidzin <=> Daidzein. Daidzin + H2O <=> Daidzein + beta-D-Glucose (R13051, EC 3.2.1.21). Catalysed by beta-glucosidase: CFSAN001992_00530.
- Acyl-[acyl-carrier protein] + Malonyl-[acyl-carrier protein] <=> 3-Oxoacyl-[acyl-carrier protein] + CO2 + Acyl-carrier protein (R02768, EC 2.3.1.179, 2.3.1.41). Catalysed by 3-oxoacyl-[acyl-carrier-protein] synthase I: CFSAN001992_21700; 3-oxoacyl-[acyl-carrier-protein] synthase II: CFSAN001992_05655.

[Other genes on the map]
- CFSAN001992_07670: hypothetical protein [K00424; EC 7.1.1.7]
- CFSAN001992_14300: F0F1 ATP synthase subunit alpha [K02111; EC 7.1.2.2, 7.2.2.1]
- CFSAN001992_14310: F0F1 ATP synthase subunit beta [K02112; EC 7.1.2.2, 7.2.2.1]
- CFSAN001992_14295: F0F1 ATP synthase subunit delta [K02113]
- atpC (CFSAN001992_14315): F0F1 ATP synthase subunit epsilon [K02114]
- CFSAN001992_14305: F0F1 ATP synthase subunit gamma [K02115]
- CFSAN001992_09000: cytochrome o ubiquinol oxidase subunit III [K02299]
- CFSAN001992_09005: cytochrome o ubiquinol oxidase subunit IV [K02300]
- fucU (CFSAN001992_18675): L-fucose mutarotase [K02431; EC 5.1.3.29]
- nagB (CFSAN001992_07975): glucosamine-6-phosphate deaminase [K02564; EC 3.5.99.6]
- CFSAN001992_15055: UDP-D-galactose:(glucosyl)lipopolysaccharide-1,6-D-galactosyltransferase [K02840; EC 2.4.1.-]
- CFSAN001992_15090: ADP-heptose:LPS heptosyl transferase I [K02841; EC 2.4.99.23]
- CFSAN001992_15095: ADP-heptose:LPS heptosyltransferase II [K02843; EC 2.4.99.24]
- CFSAN001992_15040: glucosyltransferase I RfaG [K02844; EC 2.4.1.-]
- CFSAN001992_15085: O-antigen ligase RfaL [K02847; EC 2.4.99.26]
- CFSAN001992_15045: lipopolysaccharide core heptose(I) kinase RfaP [K02848; EC 2.7.1.235]
- CFSAN001992_15035: lipopolysaccharide core heptosyltransferase RfaQ [K02849; EC 2.4.99.25]
- CFSAN001992_15070: lipopolysaccharide core heptose(II) kinase RfaY [K02850; EC 2.7.1.-]
- CFSAN001992_15060: lipopolysaccharide 1,3-galactosyltransferase [K03278; EC 2.4.1.44]
- CFSAN001992_15065: lipopolysaccharide 1,2-glucosyltransferase [K03279; EC 2.4.1.58]
- CFSAN001992_15080: lipopolysaccharide 1,2-N-acetylglucosaminetransferase [K03280; EC 2.4.1.56]
- CFSAN001992_14510: trimethylamine N-oxide reductase cytochrome c-type subunit [K03532]
- torD (CFSAN001992_14520): chaperone protein TorD [K03533]
- CFSAN001992_02295: penicillin-binding protein [K03587; EC 3.4.16.4]
- CFSAN001992_10395: peptidoglycan synthase FtsI [K03587; EC 3.4.16.4]
- mtgA (CFSAN001992_16925): monofunctional biosynthetic peptidoglycan transglycosylase [K03814; EC 2.4.99.28]
- CFSAN001992_05555: NADH dehydrogenase [K03885; EC 1.6.5.9]
- mrcB (CFSAN001992_10010): bifunctional glycosyl transferase/transpeptidase [K05365; EC 2.4.99.28, 3.4.16.4]
- mrcA (CFSAN001992_16115): penicillin-binding protein 1a [K05366; EC 2.4.99.28, 3.4.16.4]
- CFSAN001992_20895: penicillin-binding protein 1C [K05367; EC 2.4.99.28]
- CFSAN001992_01880: penicillin-binding protein 2 [K05515; EC 3.4.16.4]
- CFSAN001992_08130: penicillin-binding protein 2 [K05515; EC 3.4.16.4]
- dacD (CFSAN001992_01125): D-alanyl-D-alanine carboxypeptidase [K07258; EC 3.4.16.4]
- CFSAN001992_17050: D-alanyl-D-alanine carboxypeptidase/endopeptidase [K07259; EC 3.4.16.4, 3.4.21.-]
- CFSAN001992_13620: alpha-glucosidase [K15922; EC 3.2.1.199]
- CFSAN001992_21195: periplasmic esterase [K21469; EC 3.4.16.4]
- CFSAN001992_02500: hypothetical protein [K22501; EC 7.1.1.7]
- CFSAN001992_17165: hypothetical protein [K24843]
- CFSAN001992_13615: aldose-1-epimerase [K28636; EC 5.1.3.43]
- CFSAN001992_02410: hypothetical protein [K29029; EC 5.3.2.2]

[Modules complete in this genome]
- Valine/isoleucine biosynthesis, pyruvate => valine / 2-oxobutanoate => isoleucine (M00019)
- Serine biosynthesis, glycerate-3P => serine (M00020)
- Cysteine biosynthesis, serine => cysteine (M00021)
- Shikimate pathway, phosphoenolpyruvate + erythrose-4P => chorismate (M00022)
- Phenylalanine biosynthesis, chorismate => phenylpyruvate => phenylalanine (M00024)
- Tyrosine biosynthesis, chorismate => HPP => tyrosine (M00025)
- Riboflavin biosynthesis, plants and bacteria, GTP => riboflavin/FMN/FAD (M00125)
- Tetrahydrofolate biosynthesis, GTP => THF (M00126)
- C10-C20 isoprenoid biosynthesis, bacteria (M00364)
- Histidine biosynthesis, PRPP => histidine (M00026)
- Ornithine biosynthesis, glutamate => ornithine (M00028)
- Thiamine biosynthesis, prokaryotes, AIR (+ DXP/tyrosine) => TMP/TPP (M00127)
- De novo purine biosynthesis, PRPP + glutamine => IMP (M00048)
- Adenine ribonucleotide biosynthesis, IMP => ADP,ATP (M00049)
- Guanine ribonucleotide biosynthesis, IMP => GDP,GTP (M00050)
- De novo pyrimidine biosynthesis, glutamine (+ PRPP) => UMP (M00051)
- Pyrimidine ribonucleotide biosynthesis, UMP => UDP/UTP,CDP/CTP (M00052)
- Deoxyribonucleotide biosynthesis, ADP/GDP/CDP/UDP => dATP/dGTP/dCTP/dUTP (M00053)
- beta-Oxidation, acyl-CoA synthesis (M00086)
- Polyamine biosynthesis, arginine => agmatine => putrescine => spermidine (M00133)
- KDO2-lipid A biosynthesis, Raetz pathway, LpxL-LpxM type (M00060)
- Glucuronate degradation, glucuronate => pyruvate + glyceraldehyde-3P (M00061)
- CMP-KDO biosynthesis, ribulose-5P => CMP-KDO (M00063)
- ADP-LDmanHep biosynthesis, sedoheptulose-7P => ADP-LDmanHep (M00064)
- Cytochrome bd ubiquinol oxidase (M00153)
- Histidine degradation, histidine => N-formiminoglutamate => glutamate (M00045)
- NADH:quinone oxidoreductase, prokaryotes (M00144)
- Succinate dehydrogenase, prokaryotes (M00149)
- Citrate cycle, first carbon oxidation, oxaloacetate => 2-oxoglutarate (M00010)
- Citrate cycle, second carbon oxidation, 2-oxoglutarate => oxaloacetate (M00011)
- Glyoxylate cycle (M00012)
- Glycolysis, core module involving three-carbon compounds (M00002)
- Gluconeogenesis, oxaloacetate => fructose-6P (M00003)
- PRPP biosynthesis, ribose-5P => PRPP (M00005)
- Pentose phosphate pathway, oxidative phase, glucose-6P => ribulose-5P (M00006)
- NAD biosynthesis, aspartate => quinolinate => NAD (M00115)
- Menaquinone biosynthesis, chorismate (+ polyprenyl-PP) => menaquinol (M00116)
- Ubiquinone biosynthesis, prokaryotes, chorismate (+ polyprenyl-PP) => ubiquinol (M00117)
- Glutathione biosynthesis, glutamate => glutathione (M00118)
- Pantothenate biosynthesis, valine/L-aspartate => pantothenate (M00119)
- Pentose phosphate pathway, non-oxidative phase, fructose-6P => ribose-5P (M00007)
- Entner-Doudoroff pathway, glucose-6P => glyceraldehyde-3P + pyruvate (M00008)
- Citrate cycle (TCA cycle, Krebs cycle) (M00009)
- Proline biosynthesis, glutamate => proline (M00015)
- Lysine biosynthesis, succinyl-DAP pathway, aspartate => lysine (M00016)
- Methionine biosynthesis, aspartate => homoserine => methionine (M00017)
- Threonine biosynthesis, aspartate => homoserine => threonine (M00018)
- Coenzyme A biosynthesis, pantothenate => CoA (M00120)
- Heme biosynthesis, plants and bacteria, glutamate => heme (M00121)
- Cobalamin biosynthesis, cobyrinate a,c-diamide => cobalamin (M00122)
- Biotin biosynthesis, pimeloyl-ACP/CoA => biotin (M00123)
- Pyridoxal phosphate biosynthesis, erythrose-4P => pyridoxal-P (M00124)
- C5 isoprenoid biosynthesis, non-mevalonate pathway (M00096)
- Assimilatory sulfate reduction, sulfate => H2S (M00176)
- Homoprotocatechuate degradation, homoprotocatechuate => 2-oxohept-3-enedioate (M00533)
- Ascorbate degradation, ascorbate => D-xylulose-5P (M00550)
- Glycine cleavage system (M00621)
- Galactose degradation, Leloir pathway, galactose => alpha-D-glucose-1P (M00632)
- Und-P-alpha-L-Ara4N biosynthesis, UDP-Glc => UDP-L-Ara4FN => Und-P-alpha-L-Ara4N (M00761)
- Cytochrome o ubiquinol oxidase (M00417)
- UDP-Gal biosynthesis, Gal => UDP-Gal (M00554)
- Dissimilatory nitrate reduction, nitrate => ammonia (M00530)
- Trehalose biosynthesis, D-glucose-1P => trehalose (M00565)
- Isoleucine biosynthesis, threonine => 2-oxobutanoate => isoleucine (M00570)
- Pimeloyl-ACP biosynthesis, BioC-BioH pathway, malonyl-ACP => pimeloyl-ACP (M00572)
- F-type ATPase, prokaryotes and chloroplasts (M00157)
- Phosphate acetyltransferase-acetate kinase pathway, acetyl-CoA => acetate (M00579)
- Leucine biosynthesis, 2-oxoisovalerate => 2-oxoisocaproate (M00432)
- Fatty acid biosynthesis, initiation (M00082)
- Fatty acid biosynthesis, elongation (M00083)
- CAM (Crassulacean acid metabolism), dark (M00168)
- Pyruvate oxidation, pyruvate => acetyl-CoA (M00307)
- beta-Oxidation (M00087)
- Phosphatidylethanolamine (PE) biosynthesis, PA => PS => PE (M00093)
- Arginine biosynthesis, ornithine => arginine (M00844)
- Siroheme biosynthesis, glutamyl-tRNA => siroheme (M00846)
- Glycogen degradation, glycogen => glucose-6P (M00855)
- dTDP-L-Rha biosynthesis, Glc-1P => dTDP-L-Rha (M00793)
- Glycogen biosynthesis, glucose-1P => glycogen/starch (M00854)
- Arginine succinyltransferase pathway, arginine => glutamate (M00879)
- Lipoic acid biosynthesis, plants and bacteria, octanoyl-ACP => dihydrolipoyl-E2/H (M00881)
- Molybdenum cofactor biosynthesis, GTP => molybdenum cofactor (M00880)
- Pyrimidine deoxyribonucleotide biosynthesis, UDP => dTTP (M00938)
- Proline degradation, proline => glutamate (M00970)
- Lysine degradation, bacteria, L-lysine => succinate (M00956)
- UDP-GlcNAc biosynthesis, prokaryotes, Fru-6P => UDP-GlcNAc (M00909)
- Thiamine salvage pathway, HMP/HET => TMP (M00899)
- Ubiquinone biosynthesis, O2-independent, prokaryotes, chorismate (+ polyprenyl-PP) => ubiquinol (M00989)
- UDP-MurNAc biosynthesis, Fru-6P => UDP-MurNAc (M00995)
- GDP-L-Fuc biosynthesis, GDP-Man => GDP-L-Fuc (M01016)
- CDP-Tyv biosynthesis, Glc-1P => CDP-Par => CDP-Tyv (M01029)
- PreQ1 biosynthesis, GTP => 7-Aminomethyl-7-deazaguanine (M00988)
- UDP-ManNAcA biosynthesis, UDP-GlcNAc => UDP-ManNAcA (M01014)
- UDP-Galf biosynthesis, UDP-Glc => UDP-Galf (M01004)
- dTDP-D-Fuc4NAc biosynthesis, Glc-1P => dTDP-D-Fuc4NAc (M01025)
- Methylcitrate cycle (M00982)
- GDP-Man biosynthesis, Fru-6P => GDP-Man (M01000)

[Related pathways]
- Glycolysis / Gluconeogenesis; Citrate cycle (TCA cycle); Pentose phosphate pathway; Pentose and glucuronate interconversions; Fructose and mannose metabolism; Galactose metabolism; Ascorbate and aldarate metabolism; Fatty acid biosynthesis; Fatty acid degradation; Mycolic acid biosynthesis; Ubiquinone and other terpenoid-quinone biosynthesis; Oxidative phosphorylation; Arginine biosynthesis; Purine metabolism; Pyrimidine metabolism; Alanine, aspartate and glutamate metabolism; Glycine, serine and threonine metabolism; Monobactam biosynthesis; Cysteine and methionine metabolism; Valine, leucine and isoleucine degradation; Valine, leucine and isoleucine biosynthesis; Lysine biosynthesis; Lysine degradation; Arginine and proline metabolism; Carbapenem biosynthesis; Histidine metabolism; Tyrosine metabolism; Phenylalanine metabolism; Chlorocyclohexane and chlorobenzene degradation; Benzoate degradation; Fluorobenzoate degradation; Tryptophan metabolism; Phenylalanine, tyrosine and tryptophan biosynthesis; Novobiocin biosynthesis; beta-Alanine metabolism; Taurine and hypotaurine metabolism; Phosphonate and phosphinate metabolism; Selenocompound metabolism; Cyanoamino acid metabolism; D-Amino acid metabolism; Glutathione metabolism; Starch and sucrose metabolism; Amino sugar and nucleotide sugar metabolism; Streptomycin biosynthesis; Polyketide sugar unit biosynthesis; Acarbose and validamycin biosynthesis; Lipopolysaccharide biosynthesis; O-Antigen nucleotide sugar biosynthesis; O-Antigen repeat unit biosynthesis; Exopolysaccharide biosynthesis; Peptidoglycan biosynthesis; Teichoic acid biosynthesis; Glycerolipid metabolism; Inositol phosphate metabolism; Glycerophospholipid metabolism; Ether lipid metabolism; alpha-Linolenic acid metabolism; Sphingolipid metabolism; Pyruvate metabolism; Toluene degradation; Chloroalkane and chloroalkene degradation; Naphthalene degradation; Aminobenzoate degradation; Glyoxylate and dicarboxylate metabolism; Nitrotoluene degradation; Propanoate metabolism; Styrene degradation; Butanoate metabolism; C5-Branched dibasic acid metabolism; One carbon pool by folate; Methane metabolism; Carbon fixation by Calvin cycle; Other carbon fixation pathways; Thiamine metabolism; Riboflavin metabolism; Vitamin B6 metabolism; Nicotinate and nicotinamide metabolism; Pantothenate and CoA biosynthesis; Biotin metabolism; Lipoic acid metabolism; Folate biosynthesis; Porphyrin metabolism; Terpenoid backbone biosynthesis; Pinene, camphor and geraniol degradation; Nitrogen metabolism; Sulfur metabolism; Caprolactam degradation; Degradation of flavonoids; Biosynthesis of various plant secondary metabolites; Biosynthesis of unsaturated fatty acids; Biosynthesis of siderophore group nonribosomal peptides
